AGORA2 Salmonella enterica subsp enterica serovar Montevideo str 531954: Cell wall biosynthesis
Organism: Salmonella enterica subsp enterica serovar Montevideo str 531954
38 reactions and 38 genes.

1. R07384
   CMP + 2 H+ + Plasmenylethanolamine <=> 1-Alkenyl-2-acylglycerol + CDP-ethanolamine(1-)  (cytosol)
   Genes: WP_000964138.1 or SEEM954_RS35850

2. Ethanolamine ammonia-lyase, EC 4.3.1.7
   Ethanolamine => Acetaldehyde + Ammonium  (cytosol)
   Genes: (WP_000769990.1 or SEEM954_RS39255) or (WP_000372338.1 or SEEM954_RS39250) or (WP_000423766.1 or SEEM954_RS32345)

3. Ethanolamine phosphorylase, EC 4.99.1.-
   Ethanolamine + phosphate => (2-Aminoethyl)phosphonate + Hydrogen peroxide  (cytosol)
   Genes: SEEM954_RS37215 or SEEM954_RS23450

4. glucosamine-1-phosphate N-acetyltransferase, EC 2.3.1.157
   Acetyl-CoA + D-Glucosamine 1-phosphate => N-Acetyl-D-glucosamine 1-phosphate + CoA + H+  (cytosol)
   Genes: 745022.3.671_5_4.peg

5. glutamine synthetase (uaaAgld), EC 6.3.1.2
   ATP + Ammonium + Undecaprenyl-diphospho-N-acetylmuramoyl-(N-acetylglucosamine)-L-alanyl-D-glutamyl-L-lysyl-D-alanyl-D-alanine => ADP + H+ + phosphate + Undecaprenyl-diphospho-N-acetylmuramoyl-(N-acetylglucosamine)-L-alanyl-D-glutaminyl-L-lysyl-D-alanyl-D-alanine  (cytosol)
   Genes: SEEM954_RS25840

6. Hexadecanoyl(palmitoyl)-glycerol-3-phosphate O-acyltransferase
   Glycerol 3-phosphate + fa6coa,Iso-C16:0 CoA Isohexadecanoyl-CoA <=> 1-hexadecanoyl-sn-glycerol 3-phosphate + CoA  (cytosol)
   Genes: (WP_001272785.1 or SEEM954_RS26820) or (SEEM954_RS22145 and SEEM954_RS32120)

7. phosphoglucosamine mutase, EC 5.4.2.10
   D-Glucosamine 1-phosphate <=> D-Glucosamine 6-phosphate  (cytosol)
   Genes: 745022.3.115_3.peg

8. Stearoyl-glycerol-3-phosphate O-acyltransferase
   Glycerol 3-phosphate + Stearoyl-CoA (n-C18:0CoA) => 1-octadecanoyl-sn-glycerol 3-phosphate + CoA  (cytosol)
   Genes: (SEEM954_RS26820 or WP_001272785.1) or (SEEM954_RS22145 and SEEM954_RS32120)

9. Tetradecanoyl-CoA(myristoyl)-glycerol-3-phosphate O-acyltransferase
   Glycerol 3-phosphate + Tetradecanoyl-CoA (n-C14:0CoA) <=> 1-tetradecanoyl-sn-glycerol 3-phosphate + CoA  (cytosol)
   Genes: (SEEM954_RS26820 or WP_001272785.1) or (SEEM954_RS22145 and SEEM954_RS32120)

10. dTDP-4-amino-4,6-dideoxy-D-glucose transaminase, EC 2.6.1.59
   dTDP-4-dehydro-6-deoxy-alpha-D-glucose(2-) + L-glutamate => 2-Oxoglutarate + dTDP-4-amino-4,6-dideoxy-D-galactose  (cytosol)
   Genes: SEEM954_RS25465

11. dTDP-4-amino-4,6-dideoxy-D-glucose acetyltransferase, EC 2.3.1.210
   Acetyl-CoA + dTDP-4-amino-4,6-dideoxy-D-galactose => CoA + dTDP-4-acetamido-4,6-dideoxy-D-galactose + H+  (cytosol)
   Genes: SEEM954_RS25460

12. DTDP-4-Dehydrorhamnose 3, 5-Epimerase, EC 5.1.3.13
   dTDP-4-dehydro-6-deoxy-alpha-D-glucose(2-) => dTDP-4-dehydro-6-deoxy-L-mannose(2-)  (cytosol)

13. myristoyl-lipoteichoic acid synthesis (n=24), linked, N-acetylglucosamine substituted, EC 2.7.8.-
   Myristoyllipoteichoic acid (n=24), linked, unsubstituted + 24 UDP-N-acetyl-alpha-D-glucosamine(2-) <=> 24 H+ + Myristoyllipoteichoic acid (n=24), linked, N-acetyl-D-glucosamine + 24 UDP  (cytosol)
   Genes: SEEM954_RS25430

14. palmitoyl-lipoteichoic acid synthesis (n=24), linked, N-acetylglucosamine substituted, EC 2.7.8.-
   Palmitoyllipoteichoic acid (n=24), linked, unsubstituted + 24 UDP-N-acetyl-alpha-D-glucosamine(2-) <=> 24 H+ + Palmitoyllipoteichoic acid (n=24), linked, N-acetyl-D-glucosamine + 24 UDP  (cytosol)
   Genes: SEEM954_RS25430

15. stearoyl-lipoteichoic acid synthesis (n=24), linked, N-acetylglucosamine substituted, EC 2.7.8.-
   Stearoyllipoteichoic acid (n=24), linked, unsubstituted + 24 UDP-N-acetyl-alpha-D-glucosamine(2-) <=> 24 H+ + Stearoyllipoteichoic acid (n=24), linked, N-acetyl-D-glucosamine + 24 UDP  (cytosol)
   Genes: SEEM954_RS25430

16. anteisopentadecanoyl-lipoteichoic acid synthesis (n=24), linked, N-acetylglucosamine substituted, EC 2.7.8.-
   Anteisopentadecanoyllipoteichoic acid (n=24), linked, unsubstituted + 24 UDP-N-acetyl-alpha-D-glucosamine(2-) <=> Anteisopentadecanoyllipoteichoic acid (n=24), linked, N-acetyl-D-glucosamine + 24 H+ + 24 UDP  (cytosol)
   Genes: SEEM954_RS25430

17. anteisoheptadecanoyl-lipoteichoic acid synthesis (n=24), linked, N-acetylglucosamine substituted, EC 2.7.8.-
   Anteisoheptadecanoyllipoteichoic acid (n=24), linked, unsubstituted + 24 UDP-N-acetyl-alpha-D-glucosamine(2-) <=> Anteisoheptadecanoyllipoteichoic acid (n=24), linked, N-acetyl-D-glucosamine + 24 H+ + 24 UDP  (cytosol)
   Genes: SEEM954_RS25430

18. isotetradecanoyl-lipoteichoic acid synthesis (n=24), linked, N-acetylglucosamine substituted, EC 2.7.8.-
   Isotetradecanoyllipoteichoic acid (n=24), linked, unsubstituted + 24 UDP-N-acetyl-alpha-D-glucosamine(2-) <=> 24 H+ + Isotetradecanoyllipoteichoic acid (n=24), linked, N-acetyl-D-glucosamine + 24 UDP  (cytosol)
   Genes: SEEM954_RS25430

19. isopentadecanoyl-lipoteichoic acid synthesis (n=24), linked, N-acetylglucosamine substituted, EC 2.7.8.-
   Isopentadecanoyllipoteichoic acid (n=24), linked, unsubstituted + 24 UDP-N-acetyl-alpha-D-glucosamine(2-) <=> 24 H+ + Isopentadecanoyllipoteichoic acid (n=24), linked, N-acetyl-D-glucosamine + 24 UDP  (cytosol)
   Genes: SEEM954_RS25430

20. isohexadecanoyl-lipoteichoic acid synthesis (n=24), linked, N-acetylglucosamine substituted, EC 2.7.8.-
   Isohexadecanoyllipoteichoic acid (n=24), linked, unsubstituted + 24 UDP-N-acetyl-alpha-D-glucosamine(2-) <=> 24 H+ + Isohexadecanoyllipoteichoic acid (n=24), linked, N-acetyl-D-glucosamine + 24 UDP  (cytosol)
   Genes: SEEM954_RS25430

21. isoheptadecanoyl-lipoteichoic acid synthesis (n=24), linked, N-acetylglucosamine substituted, EC 2.7.8.-
   Isoheptadecanoyllipoteichoic acid (n=24), linked, unsubstituted + 24 UDP-N-acetyl-alpha-D-glucosamine(2-) <=> 24 H+ + Isoheptadecanoyllipoteichoic acid (n=24), linked, N-acetyl-D-glucosamine + 24 UDP  (cytosol)
   Genes: SEEM954_RS25430

22. UDP-N-acetylenolpyruvoylglucosamine reductase, EC 1.1.1.158
   H+ + NADPH + UDP-N-acetyl-3-O-(1-carboxyvinyl)-D-glucosamine => NADP+ + UDP-N-acetylmuramate  (cytosol)
   Genes: WP_001016645.1 or SEEM954_RS26460

23. UDP-N-acetylmuramoyl-L-alanine synthetase, EC 6.3.2.8
   L-alanine + ATP + UDP-N-acetylmuramate => ADP + H+ + phosphate + UDP-N-acetylmuramoyl-L-alanine  (cytosol)
   Genes: SEEM954_RS35870 or (WP_000167222.1 or WP_000919210.1)

24. UDP-N-acetylmuramoyl-L-alanyl-D-glutamate synthetase, EC 6.3.2.9
   ATP + D-Glutamate + UDP-N-acetylmuramoyl-L-alanine => ADP + H+ + phosphate + UDP-N-acetylmuramoyl-L-alanyl-D-glutamate  (cytosol)
   Genes: SEEM954_RS35855

25. UDP-N-acetylmuramoyl-L-alanyl-D-glutamate:L-lysine ligase
   ATP + L-lysine + UDP-N-acetylmuramoyl-L-alanyl-D-glutamate <=> ADP + H+ + phosphate + UDP-N-acetylmuramoyl-L-alanyl-alpha-D-glutamyl-L-lysine  (cytosol)
   Genes: WP_001528060.1 or SEEM954_RS41490

26. UDP-N-acetylmuramoyl-L-alanyl-D-glutamyl-meso-2,6-diaminopimelate synthetase, EC 6.3.2.13
   meso-2,6-Diaminoheptanedioate + ATP + UDP-N-acetylmuramoyl-L-alanyl-D-glutamate => ADP + H+ + phosphate + UDP-N-acetylmuramoyl-L-alanyl-D-gamma-glutamyl-meso-2,6-diaminopimelate  (cytosol)
   Genes: SEEM954_RS35840

27. UDP-N-acetylmuramoyl-L-alanyl-D-glutamyl-meso-2,6-diaminopimeloyl-D-alanyl-D-alanine synthetase, EC 6.3.2.15
   D-Alanyl-D-alanine + ATP + UDP-N-acetylmuramoyl-L-alanyl-D-gamma-glutamyl-meso-2,6-diaminopimelate => ADP + H+ + phosphate + UDP-N-acetylmuramoyl-L-alanyl-D-glutamyl-meso-2,6-diaminopimeloyl-D-alanyl-D-alanine  (cytosol)

28. phospho-N-acetylmuramoyl-pentapeptide-transferase (meso-2,6-diaminopimelate), EC 2.7.8.13
   Undecaprenyl phosphate + UDP-N-acetylmuramoyl-L-alanyl-D-glutamyl-meso-2,6-diaminopimeloyl-D-alanyl-D-alanine => Undecaprenyl-diphospho-N-acetylmuramoyl-L-alanyl-D-glutamyl-meso-2,6-diaminopimeloyl-D-alanyl-D-alanine + UMP  (cytosol)
   Genes: WP_000964138.1 or SEEM954_RS35850

29. UDP-N-acetylglucosamine-N-acetylmuramyl-(pentapeptide)pyrophosphoryl-undecaprenol N-acetylglucosamine transferase, EC 2.4.1.227
   UDP-N-acetyl-alpha-D-glucosamine(2-) + Undecaprenyl-diphospho-N-acetylmuramoyl-L-alanyl-D-glutamyl-meso-2,6-diaminopimeloyl-D-alanyl-D-alanine => H+ + Undecaprenyl-diphospho-N-acetylmuramoyl-(N-acetylglucosamine)-L-ala-D-glu-meso-2,6-diaminopimeloyl-D-ala-D-ala + UDP  (cytosol)
   Genes: SEEM954_RS35865 or WP_000016613.1

30. glutamine synthetase (uaagmda), EC 6.3.1.2
   ATP + Ammonium + Undecaprenyl-diphospho-N-acetylmuramoyl-(N-acetylglucosamine)-L-ala-D-glu-meso-2,6-diaminopimeloyl-D-ala-D-ala => ADP + H+ + phosphate + Undecaprenyl-diphospho-N-acetylmuramoyl-(N-acetylglucosamine)-L-alanyl-D-glutaminyl-meso-2,6-diaminopimeloyl-D-alanyl-D-alanine  (cytosol)
   Genes: SEEM954_RS25840

31. Peptidoglycan subunit synthesis
   Peptidoglycan polymer (n-1 subunits) + H+ + Undecaprenyl-diphospho-N-acetylmuramoyl-(N-acetylglucosamine)-L-ala-D-glu-meso-2,6-diaminopimeloyl-D-ala-D-ala => Peptidoglycan polymer (n subunits) + CO2 + Undecaprenyl diphosphate  (cytosol)
   Genes: SEEM954_RS36205 or SEEM954_RS23525

32. undecaprenyl-diphosphatase, EC 3.6.1.27
   H2O + Undecaprenyl diphosphate => H+ + phosphate + Undecaprenyl phosphate  (cytosol)
   Genes: WP_001281933.1 or SEEM954_RS22135 or WP_001528832.1

33. UDP-N-acetylglucosamine:undecaprenylphosphate N-acetylglucosamine -1-phosphate transferase, EC 2.7.8.33
   UDP-N-acetyl-alpha-D-glucosamine(2-) + Undecaprenyl phosphate => UMP + Undecaprenyl diphospho N-acetyl-glucosamine  (cytosol)
   Genes: SEEM954_RS25430

34. phospho-N-acetylmuramoyl-pentapeptide-transferase (gamma-glutamate), EC 2.7.8.13
   UDP-N-acetylmuramoyl-L-alanyl-gamma-D-glutamyl-L-lysyl-D-alanyl-D-alanine + Undecaprenyl phosphate => Undecaprenyl-diphospho-N-acetylmuramoyl-L-alanyl-gamma-D-glutamyl-L-lysyl-D-alanyl-D-alanine + UMP  (cytosol)
   Genes: WP_000964138.1 or SEEM954_RS35850

35. UDP-N-acetylglucosamine-N-acetylmuramyl-(pentapeptide)pyrophosphoryl-undecaprenol N-acetylglucosamine transferase, EC 2.4.1.227
   Undecaprenyl-diphospho-N-acetylmuramoyl-L-alanyl-gamma-D-glutamyl-L-lysyl-D-alanyl-D-alanine + UDP-N-acetyl-alpha-D-glucosamine(2-) => H+ + Undecaprenyl-diphospho-N-acetylmuramoyl-(N-acetylglucosamine)-L-alanyl-gamma-D-glutamyl-L-lysyl-D-alanyl-D-alanine + UDP  (cytosol)
   Genes: SEEM954_RS35865 or WP_000016613.1

36. glutamine synthetase (uaaGgla), EC 6.3.1.2
   ATP + Ammonium + Undecaprenyl-diphospho-N-acetylmuramoyl-(N-acetylglucosamine)-L-alanyl-gamma-D-glutamyl-L-lysyl-D-alanyl-D-alanine => ADP + H+ + phosphate + Undecaprenyl-diphospho-N-acetylmuramoyl-(N-acetylglucosamine)-L-alanyl-D-isoglutaminyl-L-lysyl-D-alanyl-D-alanine  (cytosol)
   Genes: SEEM954_RS25840

37. Undecaprenyl diphosphate synthase, EC 2.5.1.31
   Farnesyl diphosphate + 8 Isopentenyl diphosphate => 8 Diphosphate + Undecaprenyl diphosphate  (cytosol)
   Genes: SEEM954_RS36330

38. URFGTT, EC 2.1.1.-
   2-Octaprenyl-6-methoxy-1,4-benzoquinone + S-Adenosyl-L-methionine => 2-Octaprenyl-3-methyl-6-methoxy-1,4-benzoquinone + S-Adenosyl-L-homocysteine + H+  (cytosol)
   Genes: 745022.3.766_13.peg

Genes: SEEM954_RS25430, WP_001528060.1, SEEM954_RS41490, WP_000964138.1, SEEM954_RS35850, WP_000769990.1, SEEM954_RS39255, WP_000372338.1, SEEM954_RS39250, WP_000423766.1, SEEM954_RS32345, SEEM954_RS37215, SEEM954_RS23450, 745022.3.671_5_4.peg, SEEM954_RS25840, WP_001272785.1, SEEM954_RS26820, SEEM954_RS22145, SEEM954_RS32120, SEEM954_RS36205, SEEM954_RS23525, 745022.3.115_3.peg, SEEM954_RS25460, SEEM954_RS25465, SEEM954_RS35840, SEEM954_RS35865, WP_000016613.1, SEEM954_RS35855, SEEM954_RS35870, WP_000167222.1, WP_000919210.1, WP_001016645.1, SEEM954_RS26460, WP_001281933.1, SEEM954_RS22135, WP_001528832.1, SEEM954_RS36330, 745022.3.766_13.peg